One subsystem of EMBL GEMs Pseudomonas putida KT2440, a genome-scale metabolic model of Pseudomonas putida KT2440: 4 reactions and 7 genes.
The model file names no subsystems; reactions are grouped by the subsystem or pathway that their identifiers have in BiGG, VMH, KEGG or MetaCyc, so a group may be only a fragment of its pathway.

1. Glyoxalate carboligase, EC 4.1.1.47
   2 Glyoxylate + H+ → 2-Hydroxy-3-oxopropanoate + CO2  (cytosol)
   Genes: NP_746413.1

2. Glycerate kinase, EC 2.7.1.31
   ATP + (R)-Glycerate → 3-Phospho-D-glycerate + ADP + H+  (cytosol)
   Genes: NP_745322.1

3. Glycolate dehydrogenase (NAD), EC 1.1.1.79
   Glyoxylate + H+ + NADH → Glycolate + NAD+  (cytosol)
   Genes: NP_743864.1 or NP_744678.1 or NP_744942.1 or NP_746432.1 or NP_746698.1

4. Glycolate dehydrogenase (NADP), EC 1.1.1.79
   Glyoxylate + H+ + NADPH → Glycolate + NADP+  (cytosol)
   Genes: NP_743864.1 or NP_744678.1 or NP_746432.1 or NP_746698.1

Genes: NP_746413.1, NP_745322.1, NP_743864.1, NP_744678.1, NP_744942.1, NP_746432.1, NP_746698.1

Subsystem: Glyoxylate Metabolism